GCA_029023785.1 (dienerlab/2026_strain_course): L-isoleucine biosynthesis II
Organism: an organism or community that the file does not name
10 reactions and 5 genes.

1. L-Leucine:2-oxoglutarate aminotransferase (rxn00806_c0), EC 2.6.1.42
   2-Oxoglutarate + L-Leucine <-> L-Glutamate + 4MOP  (cytosol)
   Genes: CP118955_1_1358

2. L-Valine:2-oxoglutarate aminotransferase (rxn00903_c0), EC 2.6.1.42
   2-Oxoglutarate + L-Valine <-> L-Glutamate + 3-Methyl-2-oxobutanoate  (cytosol)
   Genes: CP118955_1_1358

3. L-Isoleucine:2-oxoglutarate aminotransferase (rxn01575_c0), EC 2.6.1.42
   2-Oxoglutarate + L-Isoleucine <-> L-Glutamate + 3MOP  (cytosol)
   Genes: CP118955_1_1358

4. pyruvate:pyruvate acetaldehydetransferase (decarboxylating) (rxn00003_c0), EC 2.2.1.6
   H+ + 2 Pyruvate -> CO2 + ALCTT  (cytosol)
   Genes: CP118955_1_17 or CP118955_1_873

5. 2-Acetolactate pyruvate-lyase (carboxylating) (rxn02185_c0), EC 2.2.1.6
   ALCTT + TPP <-> Pyruvate + 2-Hydroxyethyl-ThPP  (cytosol)
   Genes: CP118955_1_17 or CP118955_1_873

6. pyruvate:thiamin diphosphate acetaldehydetransferase (decarboxylating) (rxn00011_c0), EC 2.2.1.6
   H+ + Pyruvate + TPP -> CO2 + 2-Hydroxyethyl-ThPP  (cytosol)
   Genes: CP118955_1_1435 and CP118955_1_1436 and (CP118955_1_17 or CP118955_1_873)

7. (S)-2-Aceto-2-hydroxybutanoate pyruvate-lyase (carboxylating) (rxn03194_c0), EC 2.2.1.6
   2-Hydroxyethyl-ThPP + 2-Oxobutyrate <-> TPP + 2-Aceto-2-hydroxybutanoate  (cytosol)
   Genes: CP118955_1_17 or CP118955_1_873

8. (S)-2-Acetolactate pyruvate-lyase (carboxylating) (rxn15491_c0), EC 2.2.1.6
   TPP + (2S)-2-hydroxy-2-methyl-3-oxobutanoate <-> Pyruvate + 2-Hydroxyethyl-ThPP  (cytosol)
   Genes: CP118955_1_17 or CP118955_1_873

9. pyruvate:2-oxobutanoate acetaldehydetransferase (decarboxylating) (rxn08043_c0), EC 2.2.1.6
   H+ + Pyruvate + 2-Oxobutyrate -> CO2 + 2-Aceto-2-hydroxybutanoate  (cytosol)
   Genes: CP118955_1_17 or CP118955_1_873

10. pyruvate:pyruvate acetaldehydetransferase (decarboxylating) (rxn15021_c0), EC 2.2.1.6
   H+ + 2 Pyruvate -> CO2 + (2S)-2-hydroxy-2-methyl-3-oxobutanoate  (cytosol)
   Genes: CP118955_1_17 or CP118955_1_873